Lipopolysaccharide biosynthesis in Bacteroides timonensis AP1
Subsystem of AGORA 1.03 Bacteroides timonensis AP1, a genome-scale metabolic model of Bacteroides timonensis AP1. It holds 30 reactions and 13 genes.

reaction | equation | compartment | EC | gene rule | PMID
KDOPSr: 3-deoxy-D-manno-octulosonic-acid 8-phosphate synthease, reversible | D-Arabinose 5-phosphate + H2O + Phosphoenolpyruvate <=> 3-Deoxy-D-manno-octulosonate 8-phosphate + phosphate | cytosol | - | g.207957.CDS.464 | -
KDOPP: 3-deoxy-manno-octulosonate-8-phosphatase | H2O + 3-Deoxy-D-manno-octulosonate 8-phosphate => 3-Deoxy-D-manno-2-octulosonate + phosphate | cytosol | 3.1.3.45 | g.207957.CDS.169 or g.207957.CDS.3616 | -
KDOCT2: 3-deoxy-manno-octulosonate cytidylyltransferase | CTP + 3-Deoxy-D-manno-2-octulosonate => CMP-3-deoxy-D-manno-octulosonate + Diphosphate | cytosol | 2.7.7.38 | g.207957.CDS.3671 or g.207957.CDS.837 | -
CDOSKT: 3-deoxy-D-manno-octulosonic acid transferase | CMP-3-deoxy-D-manno-octulosonate + KDO-lipid IV(A) <=> CMP + H+ + KDO(2)-lipid IV(A) | cytosol | - | unknown gene | -
EDTXS1: Endotoxin Synthesis (lauroyl transferase) | Dodecanoyl-ACP (n-C12:0ACP) + KDO(2)-lipid IV(A) => acyl carrier protein + KDO(2)-lipid IV(A) with laurate | cytosol | 2.3.1.241 | g.207957.CDS.2018 | -
EDTXS2: Endotoxin Synthesis (myristoyl transferase) | KDO(2)-lipid IV(A) with laurate + Myristoyl-ACP (n-C14:0ACP) => acyl carrier protein + KDO(2)-lipid (A) | cytosol | 2.3.1.243 | unknown gene | -
HEPT1: heptosyltransferase I (LPS core synthesis) | ADP-L-glycero-D-manno-heptose + KDO(2)-lipid (A) => ADP + H+ + heptosyl-kdo2-lipidA | cytosol | 2.4 | unknown gene | -
HEPT2: heptosyltransferase II (LPS core synthesis) | ADP-L-glycero-D-manno-heptose + heptosyl-kdo2-lipidA => ADP + H+ + heptosyl-heptosyl-kdo2-lipidA | cytosol | 2 | unknown gene | -
HEPK1: LPS heptose kinase I (LPS core synthesis) | ATP + heptosyl-heptosyl-kdo2-lipidA => ADP + H+ + phospho-heptosyl-heptosyl-kdo2-lipidA | cytosol | - | unknown gene | -
HEPT3: heptosyltransferase III (LPS core synthesis) | ADP-L-glycero-D-manno-heptose + phospho-heptosyl-heptosyl-kdo2-lipidA => ADP + H+ + heptosyl-phospho-heptosyl-heptosyl-kdo2-lipidA | cytosol | - | unknown gene | -
HEPK2: LPS heptose kinase II (LPS core synthesis) | ATP + heptosyl-phospho-heptosyl-heptosyl-kdo2-lipidA => ADP + H+ + phospho-heptosyl-phospho-heptosyl-heptosyl-kdo2-lipidA | cytosol | - | unknown gene | -
MOAT3C: 3-deoxy-D-manno-octulosonic acid transferase III (LPS core biosynthesis) | CMP-3-deoxy-D-manno-octulosonate + phospho-heptosyl-phospho-heptosyl-heptosyl-kdo2-lipidA => CMP + H+ + kdo-phospho-heptosyl-phospho-heptosyl-heptosyl-kdo2-lipidA | cytosol | - | unknown gene | -
RHAT1: rhamnosyltransferase I (LPS core biosynthesis) | dTDP-L-rhamnose + kdo-phospho-heptosyl-phospho-heptosyl-heptosyl-kdo2-lipidA => dTDP + H+ + inner core oligosaccharide lipid A (E coli) | cytosol | - | unknown gene | -
GLCTR1: glucosyltransferase I (LPS core synthesis) | inner core oligosaccharide lipid A (E coli) + UDPglucose => glucosyl-inner core oligosaccharide lipid A + H+ + UDP | cytosol | - | unknown gene | -
GALT1: galactosyltransferase I (LPS core synthesis) | glucosyl-inner core oligosaccharide lipid A + UDPglucose => galactosyl-glucosyl-inner core oligosaccharide lipid A + H+ + UDP | cytosol | - | unknown gene | -
GLCTR2: glucosyltransferase II (LPS core synthesis) | galactosyl-glucosyl-inner core oligosaccharide lipid A + UDPglucose => glucosyl-galactosyl-glucosyl-inner core oligosaccharide lipid A + H+ + UDP | cytosol | - | unknown gene | -
GLCTR3: glucosyltransferase III (LPS core synthesis) | glucosyl-galactosyl-glucosyl-inner core oligosaccharide lipid A + UDPglucose => glucosyl-glucosyl-galactosyl-glucosyl-inner core oligosaccharide lipid A + H+ + UDP | cytosol | - | unknown gene | -
HEPT4: heptosyltransferase IV (LPS core synthesis) | ADP-L-glycero-D-manno-heptose + glucosyl-glucosyl-galactosyl-glucosyl-inner core oligosaccharide lipid A => ADP + core oligosaccharide lipid A + H+ | cytosol | 2.4.1.56 | unknown gene | -
MOAT: 3-deoxy-D-manno-octulosonic acid transferase | CMP-3-deoxy-D-manno-octulosonate + 2,3,23-Tetrakis(beta-hydroxymyristoyl)-D-glucosaminyl-1,6-beta-D-glucosamine 1,4-bisphosphate => CMP + H+ + KDO-lipid IV(A) | cytosol | 2.4.99.12 | unknown gene | -
S7PIr: sedoheptulose 7-phosphate isomerase (reversible) | Sedoheptulose 7-phosphate <=> D-Glycero-D-manno-heptose 7-phosphate | cytosol | - | unknown gene | -
GMHEPK: D-glycero-D-manno-heptose 7-phosphate kinase | ATP + D-Glycero-D-manno-heptose 7-phosphate => ADP + D-Glycero-D-manno-heptose 1,7-bisphosphate + H+ | cytosol | - | unknown gene | -
GMHEPPA: D-glycero-D-manno-heptose 1,7-bisphosphate phosphatase | D-Glycero-D-manno-heptose 1,7-bisphosphate + H2O => D-Glycero-D-manno-heptose 1-phosphate + phosphate | cytosol | - | unknown gene | -
GMHEPAT: D-glycero-D-manno-hepose 1-phosphate adenyltransferase | ATP + D-Glycero-D-manno-heptose 1-phosphate + H+ => ADP-D-glycero-D-manno-heptose + Diphosphate | cytosol | 2.7.7.70 | unknown gene | -
AGMHE: ADP-D-glycero-D-manno-heptose epimerase | ADP-D-glycero-D-manno-heptose => ADP-L-glycero-D-manno-heptose | cytosol | 5.1.3.20 | unknown gene | -
TDPDRRr: dTDP-4-dehydrorhamnose reductase, reversible | dTDP-4-dehydro-6-deoxy-L-mannose(2-) + H+ + NADPH <=> dTDP-L-rhamnose + NADP+ | cytosol | - | (g.207957.CDS.71 or g.207957.CDS.4242 or g.207957.CDS.1874 or g.207957.CDS.3772) or (g.207957.CDS.3772 or g.207957.CDS.71 or g.207957.CDS.4242 or g.207957.CDS.1874) | -
UHGADA: UDP-3-O-acetylglucosamine deacetylase | H2O + UDP-3-O-(3-hydroxytetradecanoyl)-N-acetylglucosamine => acetate + UDP-3-O-(3-hydroxytetradecanoyl)-D-glucosamine | cytosol | 3.5.1.108 | unknown gene | -
U23GAAT: UDP-3-O-(3-hydroxymyristoyl)glucosamine acyltransferase | (R)-3-Hydroxytetradecanoyl-[acyl-carrier protein] + UDP-3-O-(3-hydroxytetradecanoyl)-D-glucosamine => acyl carrier protein + H+ + UDP-2,3-bis(3-hydroxytetradecanoyl)glucosamine | cytosol | 2.3.1.191 | g.207957.CDS.271 | -
LPADSS: Lipid A disaccaride synthase | 2,3-Bis(3-hydroxytetradecanoyl)-beta-D-glucosaminyl 1-phosphate + UDP-2,3-bis(3-hydroxytetradecanoyl)glucosamine => H+ + Lipid A Disaccharide + UDP | cytosol | 2.4.1.182 | g.207957.CDS.682 | -
TDSK: Tetraacyldisaccharide 4kinase | ATP + Lipid A Disaccharide => ADP + H+ + 2,3,23-Tetrakis(beta-hydroxymyristoyl)-D-glucosaminyl-1,6-beta-D-glucosamine 1,4-bisphosphate | cytosol | 2.7.1.130 | g.207957.CDS.4671 | -
USHD: UDP-sugar hydrolase | H2O + UDP-2,3-bis(3-hydroxytetradecanoyl)glucosamine => 2 H+ + 2,3-Bis(3-hydroxytetradecanoyl)-beta-D-glucosaminyl 1-phosphate + UMP | cytosol | 3.6.1.54 | unknown gene | -

Genes: g.207957.CDS.2018, g.207957.CDS.3671, g.207957.CDS.837, g.207957.CDS.169, g.207957.CDS.3616, g.207957.CDS.464, g.207957.CDS.682, g.207957.CDS.71, g.207957.CDS.4242, g.207957.CDS.1874, g.207957.CDS.3772, g.207957.CDS.4671, g.207957.CDS.271